Pathway: Arginine and proline metabolism - Candidatus Karelsulcia muelleri ML
KEGG pathway smum00330
Organism: Candidatus Karelsulcia muelleri ML (Prokaryotes > Bacteria > Bacteroidota > Karelsulcia)
Derived from the reference map by orthology, which does not show that the pathway is active here.
Only part of this genome's gene assignments is listed here.
Class: Metabolism > Amino acid metabolism

[Reactions]
- L-erythro-4-Hydroxyglutamate => (4R)-4-Hydroxy-2-oxoglutarate. L-erythro-4-Hydroxyglutamate + 2-Oxoglutarate <=> (4R)-4-Hydroxy-2-oxoglutarate + L-Glutamate (R05052, EC 2.6.1.1). Catalysed by aspartate aminotransferase: aspC (SMML_v1c01390).
